One subsystem of Path2Models BMID000000141265, a genome-scale metabolic model of Geobacillus sp. (strain Y412MC10): 14 reactions and 22 genes.
The model assigns no subsystems; reactions are grouped by the KEGG pathway of their KEGG reaction, so a group may be only a fragment of its pathway. Arrows are two-way because the pipeline did not curate directions.

1. ATP:(R)-glycerate 3-phosphotransferase, EC 2.7.1.31
   H(+) + 3-phospho-D-glycerate + ADP ⇌ D-glycerate + ATP  (intracellular)
   Genes: GYMC10_6071 or MetaCyc_GH8K_6169_MONOMER

2. D-Glyceraldehyde:NAD+ oxidoreductase, EC 1.2.1.3
   H2O + D-glyceraldehyde + NAD(+) ⇌ 2 H(+) + NADH(2-) + D-glycerate  (intracellular)
   Genes: GYMC10_3269 or GYMC10_5434

3. triacylglycerol acylhydrolase, EC 3.1.1.3, 3.1.1.34, 3.1.1.79
   H2O + a triacylglycerol ⇌ H(+) + 1,2-diacyl-sn-glycerol + fatty acid anion  (intracellular)
   Genes: GYMC10_4455

4. UDPglucose:1,2-diacylglycerol 3-D-glucosyltransferase, EC 2.4.1.157
   H(+) + UDP + 3-D-Glucosyl-1,2-diacylglycerol ⇌ UDP-D-glucose(2-) + 1,2-diacyl-sn-glycerol  (intracellular)
   Genes: GYMC10_3734

5. 1,2-diacyl-sn-glycerol acylhydrolase, EC 3.1.1.-, 3.1.1.3, 3.1.1.79
   H2O + 1,2-diacyl-sn-glycerol ⇌ H(+) + a monoacylglycerol + fatty acid anion  (intracellular)
   Genes: GYMC10_4455

6. ATP:1,2-diacylglycerol 3-phosphotransferase, EC 2.7.1.107
   H(+) + a 1,2-diacylglycerol-3-phosphate + ADP ⇌ ATP + 1,2-diacyl-sn-glycerol  (intracellular)
   Genes: GYMC10_1765 or MetaCyc_GH8K_1807_MONOMER

7. 1,2-diacyl-sn-glycerol 3-phosphate phosphohydrolase, EC 3.1.3.4, 3.1.3.81
   1,2-diacyl-sn-glycerol + phosphate ⇌ a 1,2-diacylglycerol-3-phosphate + H2O  (intracellular)
   Genes: GYMC10_1765

8. acyl-CoA:1-acyl-sn-glycerol-3-phosphate 2-O-acyltransferase, EC 2.3.1.51
   a 1,2-diacylglycerol-3-phosphate + CoA ⇌ 1-acyl-sn-glycerol 3-phosphate + acyl-CoA  (intracellular)
   Genes: GYMC10_2182

9. acyl-CoA:sn-glycerol-3-phosphate 1-O-acyltransferase, EC 2.3.1.15
   CoA + 1-acyl-sn-glycerol 3-phosphate ⇌ acyl-CoA + sn-glycerol 3-phosphate(2-)  (intracellular)
   Genes: GYMC10_2185 or GYMC10_4247 or MetaCyc_GH8K_2232_MONOMER

10. acyl-CoA:1,2-diacyl-sn-glycerol O-acyltransferase, EC 2.3.1.20
   CoA + a triacylglycerol ⇌ acyl-CoA + 1,2-diacyl-sn-glycerol  (intracellular)
   Genes: GYMC10_4455

11. UDPgalactose:1,2-diacylglycerol 3-beta-D-galactosyltransferase, EC 2.4.1.46
   H(+) + UDP + 1,2-diacyl-3-beta-D-galactosyl-sn-glycerol ⇌ 1,2-diacyl-sn-glycerol + UDP-alpha-D-galactose  (intracellular)
   Genes: MetaCyc_GH8K_3781_MONOMER or MetaCyc_GH8K_5203_MONOMER or MetaCyc_GH8K_5417_MONOMER

12. ATP:glycerol 3-phosphotransferase, EC 2.7.1.30
   H(+) + sn-glycerol 3-phosphate(2-) + ADP ⇌ ATP + alditol  (intracellular)
   Genes: GYMC10_4291 or MetaCyc_GH8K_3050_MONOMER or MetaCyc_GH8K_4339_MONOMER

13. sn-glycerol-3-phosphate phosphohydrolase, EC 3.1.3.21
   H2O + sn-glycerol 3-phosphate(2-) ⇌ alditol + phosphate  (intracellular)
   Genes: GYMC10_4291

14. Digalactosyl-diacylglycerol galactohydrolase, EC 3.2.1.22
   3-[alpha-D-galactosyl-(1->6)-beta-D-galactosyl]-1,2-diacyl-sn-glycerol + H2O ⇌ D-galactopyranose + 1,2-diacyl-3-beta-D-galactosyl-sn-glycerol  (intracellular)
   Genes: GYMC10_1358 or GYMC10_1370 or GYMC10_4397 or GYMC10_5601

Genes: GYMC10_6071, MetaCyc_GH8K_6169_MONOMER, GYMC10_4455, GYMC10_3734, GYMC10_2182, GYMC10_2185, GYMC10_4247, MetaCyc_GH8K_2232_MONOMER, GYMC10_4291, MetaCyc_GH8K_3050_MONOMER, MetaCyc_GH8K_4339_MONOMER, GYMC10_3269, GYMC10_5434, GYMC10_1358, GYMC10_1370, GYMC10_4397, GYMC10_5601, GYMC10_1765, MetaCyc_GH8K_1807_MONOMER, MetaCyc_GH8K_3781_MONOMER, MetaCyc_GH8K_5203_MONOMER, MetaCyc_GH8K_5417_MONOMER

Subsystem: Glycerolipid metabolism